One subsystem of SRR9205940.asm1 (Gibbons-Lab/2021_microbiome_course_data), a genome-scale metabolic model of an organism or community that the file does not name: 17 reactions and 11 genes.
The model file names no subsystems; reactions are grouped by the subsystem or pathway that their identifiers have in BiGG, VMH, KEGG or MetaCyc, so a group may be only a fragment of its pathway.

1. Tetrahydrodipicolinate acetyltransferase, EC 2.3.1.-, 2.3.1.89
   Acetyl-CoA + H2O + 2,3,4,5-Tetrahydrodipicolinate <-> N Acetyl L 2 amino 6 oxopimelate + Coenzyme A  (cytosol)

2. Acetyl L L diaminopimelate aminotransferase
   N Acetyl L 2 amino 6 oxopimelate + L-Glutamate -> N6 Acetyl LL 2 6 diaminopimelate + 2-Oxoglutarate  (cytosol)
   Genes: k141_30_26

3. N6 acetyl LL 2 6 diaminoheptanedioate amidohydrolase
   N6 Acetyl LL 2 6 diaminopimelate + H2O <-> LL-2,6-Diaminoheptanedioate + Acetate  (cytosol)

4. Histidinol phosphate transaminase, EC 2.6.1.9
   L-Glutamate + 3-(Imidazol-4-yl)-2-oxopropyl phosphate <-> 2-Oxoglutarate + L-Histidinol phosphate  (cytosol)
   Genes: k141_76_78

5. Dihydroxy acid dehydratase  2 3 dihydroxy 3 methylpentanoate
   (R)-2,3-Dihydroxy-3-methylpentanoate -> R 2 Oxo 3 methylpentanoate + H2O  (cytosol)
   Genes: k141_88_57

6. Isoleucine dehydrogenase, EC 1.4.1.20, 1.4.1.9
   H2O + L-Isoleucine + Nicotinamide adenine dinucleotide <-> R 2 Oxo 3 methylpentanoate + H+ + Nicotinamide adenine dinucleotide - reduced + Ammonium  (cytosol)

7. Imidazole glycerol 3 phosphate synthase, EC 2.4.2.-, 4.1.3.-
   L-Glutamine + 5-[(5-phospho-1-deoxyribulos-1-ylamino)methylideneamino]-1-(5-phosphoribosyl)imidazole-4-carboxamide -> 5-Amino-1-(5-Phospho-D-ribosyl)imidazole-4-carboxamide + D-erythro-1-(Imidazol-4-yl)glycerol 3-phosphate + L-Glutamate + H+  (cytosol)
   Genes: k141_59_92 or (k141_59_92 and k141_59_94)

8. Imidazoleglycerol phosphate dehydratase, EC 4.2.1.19
   D-erythro-1-(Imidazol-4-yl)glycerol 3-phosphate -> H2O + 3-(Imidazol-4-yl)-2-oxopropyl phosphate  (cytosol)
   Genes: k141_76_77

9. Imidazolonepropionase, EC 3.5.2.7
   4-Imidazolone-5-propanoate + H2O -> N-Formimidoyl-L-glutamate  (cytosol)
   Genes: k141_73_73

10. L methionine S oxide reductase  trdrd, EC 1.8.4.13, 1.8.4.14
   L Methionine S oxide + Reduced thioredoxin -> H2O + L-Methionine + Oxidized thioredoxin  (cytosol)
   Genes: k141_26_75

11. L methionine R oxide  H2O2
   Hydrogen peroxide + L-Methionine -> H2O + L methionine R oxide  (cytosol)
   Genes: k141_26_75

12. L methionine R oxide reductase  trdrd
   L methionine R oxide + Reduced thioredoxin -> H2O + L-Methionine + Oxidized thioredoxin  (cytosol)
   Genes: k141_26_75

13. Phosphoribosyl AMP cyclohydrolase, EC 3.5.4.19
   H2O + 1-(5-Phosphoribosyl)-AMP -> 1-(5-Phosphoribosyl)-5-[(5-phosphoribosylamino)methylideneamino]imidazole-4-carboxamide  (cytosol)
   Genes: k141_59_91

14. Sulfinoalanine decarboxylase, EC 4.1.1.15, 4.1.1.29
   L-Cysteate + H+ -> CO2 + Taurine  (cytosol)

15. O succinylhomoserine lyase  methanethiol, EC 4.2.99.9
   Methanethiol + O-Succinyl-L-homoserine -> H+ + L-Methionine + Succinate  (cytosol)
   Genes: k141_56_7

16. Tryptophanase  L cysteine, EC 4.4.1.1, 4.4.1.28, 4.4.1.8
   L-Cysteine + H2O -> Hydrogen sulfide + Ammonium + Pyruvate  (cytosol)
   Genes: k141_56_7

17. 2 keto 4 methylthiobutyrate transamination
   2-keto-4-methylthiobutyrate + L-Aspartate -> L-Methionine + Oxaloacetate  (cytosol)
   Genes: k141_55_38

Genes: k141_30_26, k141_88_57, k141_76_78, k141_59_92, k141_59_94, k141_76_77, k141_73_73, k141_26_75, k141_59_91, k141_56_7, k141_55_38

Subsystem: Amino acids and related molecules